One subsystem of Neisseria bacilliformis 914 NLAC 0 29744 674333 (ModelSEED/AGORA2_models), a genome-scale metabolic model of Neisseria bacilliformis: 11 reactions and 10 genes.
The model file names no subsystems; reactions are grouped by the subsystem or pathway that their identifiers have in BiGG, VMH, KEGG or MetaCyc, so a group may be only a fragment of its pathway.

- Citrate <=> cis-Aconitate + H2O in the cytoplasm. aconitase (half-reaction A, Citrate hydro-lyase) (EC 4.2.1.3), encoded by ADE87_RS01060.
- cis-Aconitate + H2O <=> Isocitrate in the cytoplasm. aconitase (half-reaction B, Isocitrate hydro-lyase) (EC 4.2.1.3), encoded by ADE87_RS01060.
- Citrate + CoA + H+ <=> Acetyl-CoA + H2O + Oxaloacetate in the cytoplasm. Oxaloacetate synthase, reversible (EC 2.3.3.1, 2.3.3.3, 4.1.3.7), encoded by ADE87_RS03630.
- L-malate + NAD+ <=> H+ + NADH + Oxaloacetate in the cytoplasm. Malate Dehydrogenase (EC 1.1.1.299, 1.1.1.37), encoded by ADE87_RS10095.
- dihydrolipoamide + Succinyl-CoA => S-Succinyldihydrolipoamide + CoA in the cytoplasm. succinyl-CoA:enzyme N6-(dihydrolipoyl)lysine S-succinyltransferase, irreversible, encoded by ADE87_RS03640.
- 3-Carboxy-1-hydroxypropyl-ThPP + lipoamide <=> S-Succinyldihydrolipoamide + Thiamine diphosphate in the cytoplasm. 3-Carboxy-1-hydroxypropyl-ThPP:lipoamide (EC 1.2.4.2), encoded by ADE87_RS03635.
- 2-Oxoglutarate + H+ + Thiamine diphosphate => 3-Carboxy-1-hydroxypropyl-ThPP + CO2 in the cytoplasm. 2-oxoglutarate dehydrogenase (EC 1.2.4.2), encoded by ADE87_RS03635.
- Fumarate + Menaquinol 8 => Menaquinone 8 + Succinate in the cytoplasm. fumarate reductase (EC 1.3.99.1), encoded by ADE87_RS03615 or unknown genes and ADE87_RS03610 and unknown gene and ADE87_RS03605) or (ADE87_RS03615 and ADE87_RS03620).
- FAD + Succinate <=> FADH2 + Fumarate in the cytoplasm. succinate dehydrogenase (EC 1.3.5.2), encoded by ADE87_RS03605 or ADE87_RS03610 or (unknown gene and ADE87_RS03620 and ADE87_RS03615).
- 2-Demethylmenaquinol 8 + Fumarate => 2-Demethylmenaquinone 8 + Succinate in the cytoplasm. fumarate reductase (EC 1.3.99.1), encoded by ADE87_RS03615 or (ADE87_RS03610 and unknown gene and ADE87_RS03605 and unknown genes or (ADE87_RS03620 and ADE87_RS03615).
- Fumarate + H2O <=> L-malate in the cytoplasm. Fumarase (EC 4.2.1.2), encoded by ADE87_RS06990.

Subsystem: Citric Acid Cycle